Cardiolipin Biosynthesis CL(a-13:0/i-14:0/i-15:0/i-12:0)[rac] (SMP0499501)

Organism: Mus musculus
Category: Metabolite Pathway / Metabolic

Summary:
Cardiolipin (CL) is an important component of the inner mitochondrial membrane where it constitutes about 20% of the total lipid composition. It is essential for the optimal function of numerous enzymes that are involved in mitochondrial energy metabolism (Wikipedia). Cardiolipin biosynthesis occurs mainly in the mitochondria, but there also exists an alternative synthesis route for CDP-diacylglycerol that takes place in the endoplasmic reticulum. This second route may supplement this pathway. All membrane-localized enzymes are coloured dark green in the image. First, dihydroxyacetone phosphate (or glycerone phosphate) from glycolysis is used by the cytosolic enzyme glycerol-3-phosphate dehydrogenase [NAD(+)] to synthesize sn-glycerol 3-phosphate. Second, the mitochondrial outer membrane enzyme glycerol-3-phosphate acyltransferase esterifies an acyl-group to the sn-1 position of sn-glycerol 3-phosphate to form 1-acyl-sn-glycerol 3-phosphate (lysophosphatidic acid or LPA). Third, the enzyme 1-acyl-sn-glycerol-3-phosphate acyltransferase converts LPA into phosphatidic acid (PA or 1,2-diacyl-sn-glycerol 3-phosphate) by esterifying an acyl-group to the sn-2 position of the glycerol backbone. PA is then transferred to the inner mitochondrial membrane to continue cardiolipin synthesis. Fourth, magnesium-dependent phosphatidate cytidylyltransferase catalyzes the conversion of PA into CDP-diacylglycerol. Fifth, CDP-diacylglycerol--glycerol-3-phosphate 3-phosphatidyltransferase synthesizes phosphatidylglycerophosphate (PGP). Sixth, phosphatidylglycerophosphatase and protein-tyrosine phosphatase dephosphorylates PGP to form phosphatidylglycerol (PG). Last, cardiolipin synthase catalyzes the synthesis of cardiolipin by transferring a phosphatidyl group from a second CDP-diacylglycerol to PG. It requires a divalent metal cation cofactor.

Proteins:
Glycerol-3-phosphate dehydrogenase [NAD(+)], cytoplasmic (Gpd1, P13707); Glycerol-3-phosphate dehydrogenase [NAD(+)], cytoplasmic (Gpd1, Q5DTS5); 1-Acyl-sn-glycerol-3-phosphate acyltransferase epsilon (Agpat5, Q9D1E8); 1-acyl-sn-glycerol-3-phosphate acyltransferase epsilon (Agpat5, Q8CGN6); Phosphatidate cytidylyltransferase 2 (Cds2, Q99L43); Phosphatidate cytidylyltransferase 2 (Cds2, Q6NSU1); CDP-diacylglycerol--glycerol-3-phosphate 3-phosphatidyltransferase, mitochondrial (Pgs1, Q8BHF7); CDP-diacylglycerol--glycerol-3-phosphate 3-phosphatidyltransferase, mitochondrial (Pgs1, Q8R4R7); Phosphatidylglycerophosphatase and protein-tyrosine phosphatase 1 (Ptpmt1, Q66GT5); Phosphatidylglycerophosphatase and protein-tyrosine phosphatase 1 (Ptpmt1, Q9D622); Glycerol-3-phosphate acyltransferase; Cardiolipin synthase

Genes in the diagram:
Gpam, Crls1

Metabolites:
Anteisotridecanoyl-CoA; CDP-DG(a-13:0/i-14:0); CDP-DG(i-15:0/i-12:0); Coenzyme A; Cytidine monophosphate; Cytidine triphosphate; Dihydroxyacetone phosphate; Glycerol 3-phosphate; Hydrogen Ion; Isotetradecanoyl-CoA; LysoPA(a-13:0/0:0); NAD; NADH; PA(a-13:0/i-14:0); PG(16:0/16:0); PGP(a-13:0/i-14:0); Phosphate; Pyrophosphate; Water

Reactions among these elements:
1. Dihydroxyacetone phosphate + NADH => Glycerol 3-phosphate + NAD; enzyme: Glycerol-3-phosphate dehydrogenase [NAD(+)], cytoplasmic (Gpd1)
2. Anteisotridecanoyl-CoA + Glycerol 3-phosphate => Coenzyme A + LysoPA(a-13:0/0:0); enzyme: Glycerol-3-phosphate acyltransferase
3. LysoPA(a-13:0/0:0) + Isotetradecanoyl-CoA => PA(a-13:0/i-14:0) + Coenzyme A; enzyme: 1-Acyl-sn-glycerol-3-phosphate acyltransferase epsilon
4. Cytidine triphosphate + PA(a-13:0/i-14:0) => Pyrophosphate + CDP-DG(a-13:0/i-14:0); enzyme: Phosphatidate cytidylyltransferase 2
5. CDP-DG(a-13:0/i-14:0) + Glycerol 3-phosphate => PGP(a-13:0/i-14:0) + Cytidine monophosphate; enzyme: CDP-diacylglycerol--glycerol-3-phosphate 3-phosphatidyltransferase, mitochondrial

References:
PMID 3027100, PMID 3755721, PMID 3015943, PMID 1721057, PMID 16682971, PMID 16141072